Cell Wall/Membrane/Envelope Metabolism in an organism or community that the file does not name
Subsystem of SRR9220675.asm1 (Gibbons-Lab/2021_microbiome_course_data), a genome-scale metabolic model of an organism or community that the file does not name. It holds 3 reactions and 3 genes.
The model file names no subsystems; reactions are grouped by the subsystem or pathway that their identifiers have in BiGG, VMH, KEGG or MetaCyc, so a group may be only a fragment of its pathway.

1. UDP-N-acetylglucosamine diphosphorylase
   N-Acetyl-D-glucosamine 1-phosphate + UTP + H+ -> Diphosphate + UDP-N-acetyl-D-glucosamine  (cytosol)
   Genes: k141_48_20

2. UDP-N-acetylglucosamine 1-carboxyvinyltransferase
   Phosphoenolpyruvate + UDP-N-acetyl-D-glucosamine -> Phosphate + UDP-N-acetyl-3-O-(1-carboxyvinyl)-D-glucosamine  (cytosol)
   Genes: k141_57_6

3. UDP-N-acetylglucosamine-N-acetylmuramyl-(pentapeptide)pyrophosphoryl-undecaprenol N-acetylglucosamine transferase
   Undecaprenyl-diphospho-N-acetylmuramoyl-L-alanyl-gamma-D-glutamyl-L-lysyl-D-alanyl-D-alanine + UDP-N-acetyl-D-glucosamine <-> Undecaprenyl-diphospho-N-acetylmuramoyl-(N-acetylglucosamine)-L-alanyl-gamma-D-glutamyl-L-lysyl-D-alanyl-D-alanine + UDP + H+  (cytosol)
   Genes: k141_22_16

Genes: k141_57_6, k141_48_20, k141_22_16